A KEGG organism pathway
Organism: Aureimonas sp. AU20 (Prokaryotes > Bacteria > Alphaproteobacteria > Aureimonas)
Derived from the reference map by orthology, which does not show that the pathway is active here.

## Reactions
* Penicillin => 6-Aminopenicillanate. Penicillin + H2O <=> Carboxylate + 6-Aminopenicillanate (R02170, EC 3.5.1.11). Catalysed by penicillin G amidase: M673_00845.
* Penicillin => Penicilloic acid. Penicillin + H2O <=> Penicilloic acid (R06363, EC 3.5.2.6). Catalysed by beta-lactamase class A: M673_03105.

Name of this pathway: Penicillin and cephalosporin biosynthesis - Aureimonas sp. AU20
KEGG pathway aua00311
Class: Metabolism > Biosynthesis of other secondary metabolites

Penicillins (Penams) and cephalosporins (cephems) are beta-lactam antibiotics containing 6-aminopenicillanate (6-APA) and 7-aminocephalosporanate (7-ACA) nuclei, respectively. 6-APA and 7-ACA are key intermediates for a variety of semisynthetic penicillin and cephalosporin derivatives. Penicillins are produced only by fungi, while cephalosporins (including cephamycins) are produced by fungi and bacteria. Both antibiotics are synthesized from L-2-aminoadipate, L-cysteine and L-valine through a common pathway. It starts with the condensation of these three amino acids by the non-ribosomal peptide synthetase to form the tripeptide delta-(L-2-aminoadipyl)-L-cysteinyl-D-valine (ACV). The linear ACV tripeptide is then converted to bicyclic isopenicillin N by isopenicillin N synthase, in which the beta-lactam ring is formed. Isopenicillin N is the branch point of penicillin and cephalosporin pathways.
